De Novo Triacylglycerol Biosynthesis TG(22:0/i-24:0/12:0) (SMP0036799, PW037701)

Organism: Homo sapiens
Category: Metabolic

Summary
A triglyceride (TG, triacylglycerol, TAG, or triacylglyceride) is an ester derived from glycerol and three fatty acids. Triglycerides are the main constituents of body fat in humans and other animals, as well as vegetable fat. They are also present in the blood to enable the bidirectional transference of adipose fat and blood glucose from the liver, and are a major component of human skin oils. (Wikipedia) De novo biosynthesis of triglycerides is also known as the phosphatidic acid pathway, and it is mainly associated with the liver and adipose tissue. All membrane-localized enzymes are coloured dark green in the image. First, dihydroxyacetone phosphate (or glycerone phosphate) from glycolysis is used by the cytosolic enzyme glycerol-3-phosphate dehydrogenase [NAD(+)] to synthesize sn-glycerol 3-phosphate. Second, the mitochondrial outer membrane enzyme glycerol-3-phosphate acyltransferase esterifies an acyl-group to the sn-1 position of sn-glycerol 3-phosphate to form 1-acyl-sn-glycerol 3-phosphate (lysophosphatidic acid or LPA). The next three steps are localized to the endoplasmic reticulum membrane. The enzyme 1-acyl-sn-glycerol-3-phosphate acyltransferase converts LPA into phosphatidic acid (1,2-diacyl-sn-glycerol 3-phosphate) by esterifying an acyl-group to the sn-2 position of the glycerol backbone. Next, magnesium-dependent phosphatidate phosphatase catalyzes the conversion of phosphatidic acid into diacylglycerol. Last, the enzyme diacylglycerol O-acyltransferase synthesizes triacylglycerol from diacylglycerol and a fatty acyl-CoA.

Steps
1. NADH + Dihydroxyacetone phosphate + Hydrogen Ion => NAD + Glycerol 3-phosphate; catalysed by Glycerol-3-phosphate dehydrogenase [NAD(+)], cytoplasmic (GPD1)
2. Docosanoyl-CoA + Glycerol 3-phosphate => Coenzyme A + LPA(22:0/0:0); catalysed by Glycerol-3-phosphate acyltransferase 1, mitochondrial (GPAM)
3. Isotetracosanoyl-CoA + LPA(22:0/0:0) => Coenzyme A + PA(22:0/i-24:0); catalysed by 1-acyl-sn-glycerol-3-phosphate acyltransferase alpha (AGPAT1)
4. Water + PA(22:0/i-24:0) => DG(22:0/i-24:0/0:0) + Phosphate; catalysed by Phosphatidate phosphatase LPIN1 (LPIN1)
5. DG(22:0/i-24:0/0:0) + Lauroyl-CoA => Coenzyme A + TG(22:0/i-24:0/12:0); catalysed by Diacylglycerol O-acyltransferase 1 (DGAT1)

Linked pathways
Glycolysis via Dihydroxyacetone phosphate

Proteins
Glycerol-3-phosphate acyltransferase 1, mitochondrial (GPAM, Q9HCL2); Glycerol-3-phosphate dehydrogenase [NAD(+)], cytoplasmic (GPD1, P21695); 1-acyl-sn-glycerol-3-phosphate acyltransferase alpha (AGPAT1, Q99943); Diacylglycerol O-acyltransferase 1 (DGAT1, O75907); Phosphatidate phosphatase LPIN1 (LPIN1, Q14693)

Metabolites
Coenzyme A; DG(22:0/i-24:0/0:0); Dihydroxyacetone phosphate; Docosanoyl-CoA; Glycerol 3-phosphate; Hydrogen Ion; Isotetracosanoyl-CoA; LPA(22:0/0:0); Lauroyl-CoA; NAD; NADH; PA(22:0/i-24:0); Phosphate; TG(22:0/i-24:0/12:0); Water

References
PMID 18238778, PMID 21873652, PMID 16214399, PMID 8944226, PMID 24549054, PMID 7772607, PMID 14702039, PMID 17974005